AGORA2 Enterococcus faecalis ERV72: Urea cycle
Organism: Enterococcus faecalis ERV72
5 reactions and 5 genes.

- L-Glutamate 5-semialdehyde -> 1-Pyrroline-5-carboxylate + H2O + H+ in the cytosol. L-Glutamate 5-Semialdehyde Dehydratase (Spontaneous), no gene assigned.
- L-arginine + Glycine <-> guanidinoacetic acid + Ornithine in the cytosol. Glycine Amidinotransferase, Cytosolic (EC 2.1.4.1), encoded by HMPREF1339_RS08815.
- Carbamoyl phosphate + Ornithine <-> L-citrulline + H+ + phosphate in the cytosol. ornithine carbamoyltransferase (EC 2.1.3.3), encoded by 1134796.3.332_21.peg or 1134796.3.675_21.peg.
- H+ + Ornithine -> CO2 + Putrescine in the cytosol. Ornithine Decarboxylase (EC 4.1.1.17), encoded by HMPREF1339_RS11515 or WP_002382299.1.
- S-Adenosylmethioninamine + Putrescine -> 5-Methylthioadenosine + H+ + Spermidine in the cytosol. Spermidine Synthase (EC 2.5.1.16), no gene assigned.

Genes: HMPREF1339_RS08815, 1134796.3.332_21.peg, 1134796.3.675_21.peg, HMPREF1339_RS11515, WP_002382299.1